Transport in an organism or community that the file does not name (part 76 of 111)
Subsystem of modelKMX_Inulinase (edkerk/pcSecYeastSpecies), a genome-scale metabolic model of an organism or community that the file does not name. It holds 21474 reactions and 269 genes.
The model file names no subsystems; reactions are grouped by the subsystem or pathway that their identifiers have in BiGG, VMH, KEGG or MetaCyc, so a group may be only a fragment of its pathway.

13599. r_1460_9_rvs_complex_formation
   KLMA_80071_folding [cell envelope] -> r 1460 9 rvs complex [cytoplasm]

13600. r_1464_9_fwd_complex_formation
   KLMA_80071_folding [cell envelope] -> r 1464 9 fwd complex [cytoplasm]

13601. r_1464_9_rvs_complex_formation
   KLMA_80071_folding [cell envelope] -> r 1464 9 rvs complex [cytoplasm]

13602. r_1465_8_fwd_complex_formation
   KLMA_80071_folding [cell envelope] -> r 1465 8 fwd complex [cytoplasm]

13603. r_1465_8_rvs_complex_formation
   KLMA_80071_folding [cell envelope] -> r 1465 8 rvs complex [cytoplasm]

13604. r_1467_5_fwd_complex_formation
   KLMA_80071_folding [cell envelope] -> r 1467 5 fwd complex [cytoplasm]

13605. r_1467_5_rvs_complex_formation
   KLMA_80071_folding [cell envelope] -> r 1467 5 rvs complex [cytoplasm]

13606. r_1468_8_fwd_complex_formation
   KLMA_80071_folding [cell envelope] -> r 1468 8 fwd complex [cytoplasm]

13607. r_1468_8_rvs_complex_formation
   KLMA_80071_folding [cell envelope] -> r 1468 8 rvs complex [cytoplasm]

13608. r_1469_8_fwd_complex_formation
   KLMA_80071_folding [cell envelope] -> r 1469 8 fwd complex [cytoplasm]

13609. r_1469_8_rvs_complex_formation
   KLMA_80071_folding [cell envelope] -> r 1469 8 rvs complex [cytoplasm]

13610. r_1471_8_fwd_complex_formation
   KLMA_80071_folding [cell envelope] -> r 1471 8 fwd complex [cytoplasm]

13611. r_1471_8_rvs_complex_formation
   KLMA_80071_folding [cell envelope] -> r 1471 8 rvs complex [cytoplasm]

13612. r_1472_8_fwd_complex_formation
   KLMA_80071_folding [cell envelope] -> r 1472 8 fwd complex [cytoplasm]

13613. r_1472_8_rvs_complex_formation
   KLMA_80071_folding [cell envelope] -> r 1472 8 rvs complex [cytoplasm]

13614. r_1473_8_fwd_complex_formation
   KLMA_80071_folding [cell envelope] -> r 1473 8 fwd complex [cytoplasm]

13615. r_1473_8_rvs_complex_formation
   KLMA_80071_folding [cell envelope] -> r 1473 8 rvs complex [cytoplasm]

13616. r_1474_8_fwd_complex_formation
   KLMA_80071_folding [cell envelope] -> r 1474 8 fwd complex [cytoplasm]

13617. r_1474_8_rvs_complex_formation
   KLMA_80071_folding [cell envelope] -> r 1474 8 rvs complex [cytoplasm]

13618. r_1475_8_fwd_complex_formation
   KLMA_80071_folding [cell envelope] -> r 1475 8 fwd complex [cytoplasm]

13619. r_1475_8_rvs_complex_formation
   KLMA_80071_folding [cell envelope] -> r 1475 8 rvs complex [cytoplasm]

13620. r_1478_7_fwd_complex_formation
   KLMA_80071_folding [cell envelope] -> r 1478 7 fwd complex [cytoplasm]

13621. r_1478_7_rvs_complex_formation
   KLMA_80071_folding [cell envelope] -> r 1478 7 rvs complex [cytoplasm]

13622. r_1479_8_fwd_complex_formation
   KLMA_80071_folding [cell envelope] -> r 1479 8 fwd complex [cytoplasm]

13623. r_1479_8_rvs_complex_formation
   KLMA_80071_folding [cell envelope] -> r 1479 8 rvs complex [cytoplasm]

13624. r_1487_1_fwd_complex_formation
   KLMA_80071_folding [cell envelope] -> r 1487 1 fwd complex [cytoplasm]

13625. r_1487_1_rvs_complex_formation
   KLMA_80071_folding [cell envelope] -> r 1487 1 rvs complex [cytoplasm]

13626. KLMA_80074 Signal peptidase (KLMA_80074_co_translation_TC_sec_SPC_complex)
   H2O [cytoplasm] + KLMA 80074 translocate 3 [cytoplasm] -> KLMA_80074 [endoplasmic reticulum] + KLMA_80074_sp [endoplasmic reticulum]

13627. KLMA_80074_ERNG_NG_OSTC_complex ER N-glycosylation (KLMA_80074_ERNG_NG_sec_OSTC_complex)
   3 Glucose(3)Mannose(9)GlucoseNAc(2)-PP-dolichol [endoplasmic reticulum] + KLMA_80074 [endoplasmic reticulum] -> 3 dolichyl phosphate[endoplasmic reticulum] + KLMA_80074_G3M9 [endoplasmic reticulum]

13628. KLMA_80074_export sp to cytosol (KLMA_80074_export_sp_to_c)
   KLMA_80074_sp [endoplasmic reticulum] -> KLMA 80074 sp [cytoplasm]

13629. KLMA_80074_M9_Survaliancecplx formation of misfoled protein_Yos9p_Hrd1p_Hrd3p (KLMA_80074_ERADL_sec_Sbh1p_Sss1p_Ssh1p_Cdc48p_Ubx2p_Ufd1p_Npl4p_complex)
   8 Ubiquitin for Transfer [cytoplasm] + KLMA_80074_M9_misf_G5 [endoplasmic reticulum] -> 8 Ubiquitin [cytoplasm] + KLMA 80074 M9 misf G6 [cytoplasm]

13630. KLMA 80074 M9 ERAD sec Dsk2p Rad23p Png1p Uba1p complex (KLMA_80074_ERAD7A_sec_Dsk2p_Rad23p_Png1p_Uba1p_complex)
   KLMA 80074 M9 misf G6 [cytoplasm] -> 6 N-acetyl-alpha-D-glucosamine 1-phosphate [cytoplasm] + 21 D-mannose [endoplasmic reticulum] + KLMA 80074 misfolding [cytoplasm]

13631. KLMA 80074 M8 GNG G4 mature LDSV Arf1p Sec3p Sec5p Sec6p Sec8p Sec10p Sec15p Exo70p Exo84p Sec4p Chc1p Clc1p (KLMA_80074_LDSV_sec_Arf1p_Sec3p_Sec5p_Sec6p_Sec8p_Sec10p_Sec15p_Exo70p_Exo84p_Sec4p_Chc1p_Clc1p_complex)
   H2O [cytoplasm] + GTP [cytoplasm] + KLMA 80074 M8 GNG G4 mature[Golgi] [Golgi] -> H+ [cytoplasm] + phosphate [cytoplasm] + GDP [cytoplasm] + KLMA_80074_folding [cell envelope]

13632. r_1310_9_fwd_complex_formation
   KLMA_80074_folding [cell envelope] -> r 1310 9 fwd complex [cytoplasm]

13633. r_1310_9_rvs_complex_formation
   KLMA_80074_folding [cell envelope] -> r 1310 9 rvs complex [cytoplasm]

13634. r_1360_9_fwd_complex_formation
   KLMA_80074_folding [cell envelope] -> r 1360 9 fwd complex [cytoplasm]

13635. r_1360_9_rvs_complex_formation
   KLMA_80074_folding [cell envelope] -> r 1360 9 rvs complex [cytoplasm]

13636. r_1478_21_fwd_complex_formation
   KLMA_80074_folding [cell envelope] -> r 1478 21 fwd complex [cytoplasm]

13637. r_1478_21_rvs_complex_formation
   KLMA_80074_folding [cell envelope] -> r 1478 21 rvs complex [cytoplasm]

13638. KLMA_80101_Post_translation_PSTA_sec_BIP_NEFS_complex
   14 ATP [cytoplasm] + 14 H2O [cytoplasm] + KLMA 80101 translocate 3 [cytoplasm] -> 14 H+ [cytoplasm] + 14 ADP [cytoplasm] + 14 phosphate [cytoplasm] + KLMA_80101 [endoplasmic reticulum]

13639. KLMA_80101_Survaliancecplx formation of misfoled protein_Yos9p_Hrd1p_Hrd3p (KLMA_80101_ERADL_sec_Sbh1p_Sss1p_Ssh1p_Cdc48p_Ubx2p_Ufd1p_Npl4p_complex)
   8 Ubiquitin for Transfer [cytoplasm] + KLMA_80101_misf_G5 [endoplasmic reticulum] -> 8 Ubiquitin [cytoplasm] + KLMA 80101 misf G6 [cytoplasm]

13640. KLMA 80101 mature LDSV Arf1p Sec3p Sec5p Sec6p Sec8p Sec10p Sec15p Exo70p Exo84p Sec4p Chc1p Clc1p (KLMA_80101_LDSV_sec_Arf1p_Sec3p_Sec5p_Sec6p_Sec8p_Sec10p_Sec15p_Exo70p_Exo84p_Sec4p_Chc1p_Clc1p_complex)
   H2O [cytoplasm] + GTP [cytoplasm] + KLMA 80101 mature[Golgi] [Golgi] -> H+ [cytoplasm] + phosphate [cytoplasm] + GDP [cytoplasm] + KLMA_80101_folding [cell envelope]

13641. r_1321_25_fwd_complex_formation
   KLMA_80101_folding [cell envelope] -> r 1321 25 fwd complex [cytoplasm]

13642. r_1321_25_rvs_complex_formation
   KLMA_80101_folding [cell envelope] -> r 1321 25 rvs complex [cytoplasm]

13643. r_1323_25_fwd_complex_formation
   KLMA_80101_folding [cell envelope] -> r 1323 25 fwd complex [cytoplasm]

13644. r_1323_25_rvs_complex_formation
   KLMA_80101_folding [cell envelope] -> r 1323 25 rvs complex [cytoplasm]

13645. r_1324_25_fwd_complex_formation
   KLMA_80101_folding [cell envelope] -> r 1324 25 fwd complex [cytoplasm]

13646. r_1324_25_rvs_complex_formation
   KLMA_80101_folding [cell envelope] -> r 1324 25 rvs complex [cytoplasm]

13647. r_1326_15_fwd_complex_formation
   KLMA_80101_folding [cell envelope] -> r 1326 15 fwd complex [cytoplasm]

13648. r_1326_15_rvs_complex_formation
   KLMA_80101_folding [cell envelope] -> r 1326 15 rvs complex [cytoplasm]

13649. r_1331_25_fwd_complex_formation
   KLMA_80101_folding [cell envelope] -> r 1331 25 fwd complex [cytoplasm]

13650. r_1331_25_rvs_complex_formation
   KLMA_80101_folding [cell envelope] -> r 1331 25 rvs complex [cytoplasm]

13651. r_1334_25_fwd_complex_formation
   KLMA_80101_folding [cell envelope] -> r 1334 25 fwd complex [cytoplasm]

13652. r_1334_25_rvs_complex_formation
   KLMA_80101_folding [cell envelope] -> r 1334 25 rvs complex [cytoplasm]

13653. r_1335_25_fwd_complex_formation
   KLMA_80101_folding [cell envelope] -> r 1335 25 fwd complex [cytoplasm]

13654. r_1335_25_rvs_complex_formation
   KLMA_80101_folding [cell envelope] -> r 1335 25 rvs complex [cytoplasm]

13655. r_1336_25_fwd_complex_formation
   KLMA_80101_folding [cell envelope] -> r 1336 25 fwd complex [cytoplasm]

13656. r_1336_25_rvs_complex_formation
   KLMA_80101_folding [cell envelope] -> r 1336 25 rvs complex [cytoplasm]

13657. r_1337_25_fwd_complex_formation
   KLMA_80101_folding [cell envelope] -> r 1337 25 fwd complex [cytoplasm]

13658. r_1337_25_rvs_complex_formation
   KLMA_80101_folding [cell envelope] -> r 1337 25 rvs complex [cytoplasm]

13659. r_1338_25_fwd_complex_formation
   KLMA_80101_folding [cell envelope] -> r 1338 25 fwd complex [cytoplasm]

13660. r_1338_25_rvs_complex_formation
   KLMA_80101_folding [cell envelope] -> r 1338 25 rvs complex [cytoplasm]

13661. r_1339_25_fwd_complex_formation
   KLMA_80101_folding [cell envelope] -> r 1339 25 fwd complex [cytoplasm]

13662. r_1339_25_rvs_complex_formation
   KLMA_80101_folding [cell envelope] -> r 1339 25 rvs complex [cytoplasm]

13663. r_1343_25_fwd_complex_formation
   KLMA_80101_folding [cell envelope] -> r 1343 25 fwd complex [cytoplasm]

13664. r_1343_25_rvs_complex_formation
   KLMA_80101_folding [cell envelope] -> r 1343 25 rvs complex [cytoplasm]

13665. r_1344_25_fwd_complex_formation
   KLMA_80101_folding [cell envelope] -> r 1344 25 fwd complex [cytoplasm]

13666. r_1344_25_rvs_complex_formation
   KLMA_80101_folding [cell envelope] -> r 1344 25 rvs complex [cytoplasm]

13667. r_1350_25_fwd_complex_formation
   KLMA_80101_folding [cell envelope] -> r 1350 25 fwd complex [cytoplasm]

13668. r_1350_25_rvs_complex_formation
   KLMA_80101_folding [cell envelope] -> r 1350 25 rvs complex [cytoplasm]

13669. r_1355_25_fwd_complex_formation
   KLMA_80101_folding [cell envelope] -> r 1355 25 fwd complex [cytoplasm]

13670. r_1355_25_rvs_complex_formation
   KLMA_80101_folding [cell envelope] -> r 1355 25 rvs complex [cytoplasm]

13671. r_1380_23_fwd_complex_formation
   KLMA_80101_folding [cell envelope] -> r 1380 23 fwd complex [cytoplasm]

13672. r_1380_23_rvs_complex_formation
   KLMA_80101_folding [cell envelope] -> r 1380 23 rvs complex [cytoplasm]

13673. r_1381_23_fwd_complex_formation
   KLMA_80101_folding [cell envelope] -> r 1381 23 fwd complex [cytoplasm]

13674. r_1381_23_rvs_complex_formation
   KLMA_80101_folding [cell envelope] -> r 1381 23 rvs complex [cytoplasm]

13675. r_1382_26_fwd_complex_formation
   KLMA_80101_folding [cell envelope] -> r 1382 26 fwd complex [cytoplasm]

13676. r_1382_26_rvs_complex_formation
   KLMA_80101_folding [cell envelope] -> r 1382 26 rvs complex [cytoplasm]

13677. r_1390_25_fwd_complex_formation
   KLMA_80101_folding [cell envelope] -> r 1390 25 fwd complex [cytoplasm]

13678. r_1390_25_rvs_complex_formation
   KLMA_80101_folding [cell envelope] -> r 1390 25 rvs complex [cytoplasm]

13679. r_1392_16_fwd_complex_formation
   KLMA_80101_folding [cell envelope] -> r 1392 16 fwd complex [cytoplasm]

13680. r_1392_16_rvs_complex_formation
   KLMA_80101_folding [cell envelope] -> r 1392 16 rvs complex [cytoplasm]

13681. r_1395_15_fwd_complex_formation
   KLMA_80101_folding [cell envelope] -> r 1395 15 fwd complex [cytoplasm]

13682. r_1395_15_rvs_complex_formation
   KLMA_80101_folding [cell envelope] -> r 1395 15 rvs complex [cytoplasm]

13683. r_1398_25_fwd_complex_formation
   KLMA_80101_folding [cell envelope] -> r 1398 25 fwd complex [cytoplasm]

13684. r_1398_25_rvs_complex_formation
   KLMA_80101_folding [cell envelope] -> r 1398 25 rvs complex [cytoplasm]

13685. r_1562_27_fwd_complex_formation
   KLMA_80101_folding [cell envelope] -> r 1562 27 fwd complex [cytoplasm]

13686. r_1562_27_rvs_complex_formation
   KLMA_80101_folding [cell envelope] -> r 1562 27 rvs complex [cytoplasm]

13687. r_1568_27_fwd_complex_formation
   KLMA_80101_folding [cell envelope] -> r 1568 27 fwd complex [cytoplasm]

13688. r_1568_27_rvs_complex_formation
   KLMA_80101_folding [cell envelope] -> r 1568 27 rvs complex [cytoplasm]

13689. r_1569_27_fwd_complex_formation
   KLMA_80101_folding [cell envelope] -> r 1569 27 fwd complex [cytoplasm]

13690. r_1569_27_rvs_complex_formation
   KLMA_80101_folding [cell envelope] -> r 1569 27 rvs complex [cytoplasm]

13691. KLMA_80106 Signal peptidase (KLMA_80106_co_translation_TC_sec_SPC_complex)
   H2O [cytoplasm] + KLMA 80106 translocate 3 [cytoplasm] -> KLMA_80106 [endoplasmic reticulum] + KLMA_80106_sp [endoplasmic reticulum]

13692. KLMA_80106_ERNG_NG_OSTC_complex ER N-glycosylation (KLMA_80106_ERNG_NG_sec_OSTC_complex)
   2 Glucose(3)Mannose(9)GlucoseNAc(2)-PP-dolichol [endoplasmic reticulum] + KLMA_80106 [endoplasmic reticulum] -> 2 dolichyl phosphate[endoplasmic reticulum] + KLMA_80106_G3M9 [endoplasmic reticulum]

13693. KLMA_80106_export sp to cytosol (KLMA_80106_export_sp_to_c)
   KLMA_80106_sp [endoplasmic reticulum] -> KLMA 80106 sp [cytoplasm]

13694. KLMA_80106_M9_Survaliancecplx formation of misfoled protein_Yos9p_Hrd1p_Hrd3p (KLMA_80106_ERADL_sec_Sbh1p_Sss1p_Ssh1p_Cdc48p_Ubx2p_Ufd1p_Npl4p_complex)
   8 Ubiquitin for Transfer [cytoplasm] + KLMA_80106_M9_misf_G5 [endoplasmic reticulum] -> 8 Ubiquitin [cytoplasm] + KLMA 80106 M9 misf G6 [cytoplasm]

13695. KLMA 80106 M9 ERAD sec Dsk2p Rad23p Png1p Uba1p complex (KLMA_80106_ERAD7A_sec_Dsk2p_Rad23p_Png1p_Uba1p_complex)
   KLMA 80106 M9 misf G6 [cytoplasm] -> 4 N-acetyl-alpha-D-glucosamine 1-phosphate [cytoplasm] + 14 D-mannose [endoplasmic reticulum] + KLMA 80106 misfolding [cytoplasm]

13696. KLMA 80106 M8 GNG G4 mature LDSV Arf1p Sec3p Sec5p Sec6p Sec8p Sec10p Sec15p Exo70p Exo84p Sec4p Chc1p Clc1p (KLMA_80106_LDSV_sec_Arf1p_Sec3p_Sec5p_Sec6p_Sec8p_Sec10p_Sec15p_Exo70p_Exo84p_Sec4p_Chc1p_Clc1p_complex)
   H2O [cytoplasm] + GTP [cytoplasm] + KLMA 80106 M8 GNG G4 mature[Golgi] [Golgi] -> H+ [cytoplasm] + phosphate [cytoplasm] + GDP [cytoplasm] + KLMA_80106_folding [cell envelope]

13697. r_1405_3_fwd_complex_formation
   KLMA_80106_folding [cell envelope] -> r 1405 3 fwd complex [cytoplasm]

13698. r_1405_3_rvs_complex_formation
   KLMA_80106_folding [cell envelope] -> r 1405 3 rvs complex [cytoplasm]

13699. r_1407_3_fwd_complex_formation
   KLMA_80106_folding [cell envelope] -> r 1407 3 fwd complex [cytoplasm]

13700. r_1407_3_rvs_complex_formation
   KLMA_80106_folding [cell envelope] -> r 1407 3 rvs complex [cytoplasm]

13701. r_1409_3_fwd_complex_formation
   KLMA_80106_folding [cell envelope] -> r 1409 3 fwd complex [cytoplasm]

13702. r_1409_3_rvs_complex_formation
   KLMA_80106_folding [cell envelope] -> r 1409 3 rvs complex [cytoplasm]

13703. r_1418_4_fwd_complex_formation
   KLMA_80106_folding [cell envelope] -> r 1418 4 fwd complex [cytoplasm]

13704. r_1418_4_rvs_complex_formation
   KLMA_80106_folding [cell envelope] -> r 1418 4 rvs complex [cytoplasm]

13705. r_1419_3_fwd_complex_formation
   KLMA_80106_folding [cell envelope] -> r 1419 3 fwd complex [cytoplasm]

13706. r_1419_3_rvs_complex_formation
   KLMA_80106_folding [cell envelope] -> r 1419 3 rvs complex [cytoplasm]

13707. r_1424_4_fwd_complex_formation
   KLMA_80106_folding [cell envelope] -> r 1424 4 fwd complex [cytoplasm]

13708. r_1424_4_rvs_complex_formation
   KLMA_80106_folding [cell envelope] -> r 1424 4 rvs complex [cytoplasm]

13709. r_1425_11_fwd_complex_formation
   KLMA_80106_folding [cell envelope] -> r 1425 11 fwd complex [cytoplasm]

13710. r_1425_11_rvs_complex_formation
   KLMA_80106_folding [cell envelope] -> r 1425 11 rvs complex [cytoplasm]

13711. r_1430_3_fwd_complex_formation
   KLMA_80106_folding [cell envelope] -> r 1430 3 fwd complex [cytoplasm]

13712. r_1430_3_rvs_complex_formation
   KLMA_80106_folding [cell envelope] -> r 1430 3 rvs complex [cytoplasm]

13713. r_1431_3_fwd_complex_formation
   KLMA_80106_folding [cell envelope] -> r 1431 3 fwd complex [cytoplasm]

13714. r_1431_3_rvs_complex_formation
   KLMA_80106_folding [cell envelope] -> r 1431 3 rvs complex [cytoplasm]

13715. r_1442_3_fwd_complex_formation
   KLMA_80106_folding [cell envelope] -> r 1442 3 fwd complex [cytoplasm]

13716. r_1442_3_rvs_complex_formation
   KLMA_80106_folding [cell envelope] -> r 1442 3 rvs complex [cytoplasm]

13717. r_1448_2_fwd_complex_formation
   KLMA_80106_folding [cell envelope] -> r 1448 2 fwd complex [cytoplasm]

13718. r_1448_2_rvs_complex_formation
   KLMA_80106_folding [cell envelope] -> r 1448 2 rvs complex [cytoplasm]

13719. r_1449_2_fwd_complex_formation
   KLMA_80106_folding [cell envelope] -> r 1449 2 fwd complex [cytoplasm]

13720. r_1449_2_rvs_complex_formation
   KLMA_80106_folding [cell envelope] -> r 1449 2 rvs complex [cytoplasm]

13721. r_1457_10_fwd_complex_formation
   KLMA_80106_folding [cell envelope] -> r 1457 10 fwd complex [cytoplasm]

13722. r_1457_10_rvs_complex_formation
   KLMA_80106_folding [cell envelope] -> r 1457 10 rvs complex [cytoplasm]

13723. r_1480_3_fwd_complex_formation
   KLMA_80106_folding [cell envelope] -> r 1480 3 fwd complex [cytoplasm]

13724. r_1480_3_rvs_complex_formation
   KLMA_80106_folding [cell envelope] -> r 1480 3 rvs complex [cytoplasm]

13725. r_1495_3_fwd_complex_formation
   KLMA_80106_folding [cell envelope] -> r 1495 3 fwd complex [cytoplasm]

13726. r_1495_3_rvs_complex_formation
   KLMA_80106_folding [cell envelope] -> r 1495 3 rvs complex [cytoplasm]

13727. r_1496_3_fwd_complex_formation
   KLMA_80106_folding [cell envelope] -> r 1496 3 fwd complex [cytoplasm]

13728. r_1496_3_rvs_complex_formation
   KLMA_80106_folding [cell envelope] -> r 1496 3 rvs complex [cytoplasm]

13729. KLMA_80122 Signal peptidase (KLMA_80122_co_translation_TC_sec_SPC_complex)
   H2O [cytoplasm] + KLMA 80122 translocate 3 [cytoplasm] -> KLMA_80122 [endoplasmic reticulum] + KLMA_80122_sp [endoplasmic reticulum]

13730. KLMA_80122_export sp to cytosol (KLMA_80122_export_sp_to_c)
   KLMA_80122_sp [endoplasmic reticulum] -> KLMA 80122 sp [cytoplasm]

13731. KLMA_80122_GPI_G6_OG_M1_M9_Survaliancecplx formation of misfoled protein_Yos9p_Hrd1p_Hrd3p (KLMA_80122_ERADL_sec_Sbh1p_Sss1p_Ssh1p_Cdc48p_Ubx2p_Ufd1p_Npl4p_complex)
   8 Ubiquitin for Transfer [cytoplasm] + KLMA_80122_GPI_G6_OG_M1_M9_misf_G5 [endoplasmic reticulum] -> 8 Ubiquitin [cytoplasm] + KLMA 80122 GPI G6 OG M1 M9 misf G6 [cytoplasm]

13732. KLMA 80122 GPI G6 OG M1 M9 ERAD sec Dsk2p Rad23p Png1p Uba1p complex (KLMA_80122_ERAD7A_sec_Dsk2p_Rad23p_Png1p_Uba1p_complex)
   KLMA 80122 GPI G6 OG M1 M9 misf G6 [cytoplasm] -> 2 N-acetyl-alpha-D-glucosamine 1-phosphate [cytoplasm] + 8 D-mannose [endoplasmic reticulum] + KLMA 80122 misfolding [cytoplasm]

13733. KLMA_80122_GPI_G6_OG_M1_M8_GNG_G4_GOG_G2_mature_Direct vacuol transit pathway_Apl6p_Aps3p_Apm3p_Apl5p_Vam3p_Clc1p_Chc1p_Arf1p_Swa2p_Vps1p (KLMA_80122_ALPtransport_sec_Apl6p_Aps3p_Apm3p_Apl5p_Vam3p_Clc1p_Chc1p_Arf1p_Swa2p_Vps1p_complex)
   4 H2O [cytoplasm] + 4 GTP [cytoplasm] + KLMA 80122 GPI G6 OG M1 M8 GNG G4 GOG G2 mature[Golgi] [Golgi] -> 4 H+ [cytoplasm] + 4 phosphate [cytoplasm] + 4 GDP [cytoplasm] + KLMA_80122_folding [vacuolar membrane]

13734. r_1318_7_complex_formation
   KLMA_80122_folding [vacuolar membrane] -> r 1318 7 complex [cytoplasm]

13735. r_1319_7_fwd_complex_formation
   KLMA_80122_folding [vacuolar membrane] -> r 1319 7 fwd complex [cytoplasm]

13736. r_1319_7_rvs_complex_formation
   KLMA_80122_folding [vacuolar membrane] -> r 1319 7 rvs complex [cytoplasm]

13737. r_1327_7_complex_formation
   KLMA_80122_folding [vacuolar membrane] -> r 1327 7 complex [cytoplasm]

13738. r_1330_7_complex_formation
   KLMA_80122_folding [vacuolar membrane] -> r 1330 7 complex [cytoplasm]

13739. r_1342_7_complex_formation
   KLMA_80122_folding [vacuolar membrane] -> r 1342 7 complex [cytoplasm]

13740. r_1354_7_complex_formation
   KLMA_80122_folding [vacuolar membrane] -> r 1354 7 complex [cytoplasm]

13741. r_1356_5_complex_formation
   KLMA_80122_folding [vacuolar membrane] -> r 1356 5 complex [cytoplasm]

13742. r_1357_8_complex_formation
   KLMA_80122_folding [vacuolar membrane] -> r 1357 8 complex [cytoplasm]

13743. r_1358_3_complex_formation
   KLMA_80122_folding [vacuolar membrane] -> r 1358 3 complex [cytoplasm]

13744. r_1361_7_complex_formation
   KLMA_80122_folding [vacuolar membrane] -> r 1361 7 complex [cytoplasm]

13745. r_1362_5_complex_formation
   KLMA_80122_folding [vacuolar membrane] -> r 1362 5 complex [cytoplasm]

13746. r_1363_8_complex_formation
   KLMA_80122_folding [vacuolar membrane] -> r 1363 8 complex [cytoplasm]

13747. r_1364_7_complex_formation
   KLMA_80122_folding [vacuolar membrane] -> r 1364 7 complex [cytoplasm]

13748. r_1365_7_complex_formation
   KLMA_80122_folding [vacuolar membrane] -> r 1365 7 complex [cytoplasm]

13749. r_1367_8_complex_formation
   KLMA_80122_folding [vacuolar membrane] -> r 1367 8 complex [cytoplasm]

13750. r_1368_5_complex_formation
   KLMA_80122_folding [vacuolar membrane] -> r 1368 5 complex [cytoplasm]

13751. r_1369_7_complex_formation
   KLMA_80122_folding [vacuolar membrane] -> r 1369 7 complex [cytoplasm]

13752. r_1371_7_complex_formation
   KLMA_80122_folding [vacuolar membrane] -> r 1371 7 complex [cytoplasm]

13753. r_1373_7_complex_formation
   KLMA_80122_folding [vacuolar membrane] -> r 1373 7 complex [cytoplasm]

13754. r_1374_7_complex_formation
   KLMA_80122_folding [vacuolar membrane] -> r 1374 7 complex [cytoplasm]

13755. r_1375_7_complex_formation
   KLMA_80122_folding [vacuolar membrane] -> r 1375 7 complex [cytoplasm]

13756. r_1376_7_complex_formation
   KLMA_80122_folding [vacuolar membrane] -> r 1376 7 complex [cytoplasm]

13757. r_1377_8_complex_formation
   KLMA_80122_folding [vacuolar membrane] -> r 1377 8 complex [cytoplasm]

13758. r_1378_8_complex_formation
   KLMA_80122_folding [vacuolar membrane] -> r 1378 8 complex [cytoplasm]

13759. r_1379_7_complex_formation
   KLMA_80122_folding [vacuolar membrane] -> r 1379 7 complex [cytoplasm]

13760. r_1401_7_complex_formation
   KLMA_80122_folding [vacuolar membrane] -> r 1401 7 complex [cytoplasm]

13761. r_1402_7_complex_formation
   KLMA_80122_folding [vacuolar membrane] -> r 1402 7 complex [cytoplasm]

13762. r_1403_7_complex_formation
   KLMA_80122_folding [vacuolar membrane] -> r 1403 7 complex [cytoplasm]

13763. r_1559_7_complex_formation
   KLMA_80122_folding [vacuolar membrane] -> r 1559 7 complex [cytoplasm]

13764. r_1560_7_complex_formation
   KLMA_80122_folding [vacuolar membrane] -> r 1560 7 complex [cytoplasm]

13765. KLMA_80123 Signal peptidase (KLMA_80123_co_translation_TC_sec_SPC_complex)
   H2O [cytoplasm] + KLMA 80123 translocate 3 [cytoplasm] -> KLMA_80123 [endoplasmic reticulum] + KLMA_80123_sp [endoplasmic reticulum]

13766. KLMA_80123_ERNG_NG_OSTC_complex ER N-glycosylation (KLMA_80123_ERNG_NG_sec_OSTC_complex)
   Glucose(3)Mannose(9)GlucoseNAc(2)-PP-dolichol [endoplasmic reticulum] + KLMA_80123 [endoplasmic reticulum] -> dolichyl phosphate[endoplasmic reticulum] + KLMA_80123_G3M9 [endoplasmic reticulum]

13767. KLMA_80123_export sp to cytosol (KLMA_80123_export_sp_to_c)
   KLMA_80123_sp [endoplasmic reticulum] -> KLMA 80123 sp [cytoplasm]

13768. KLMA_80123_M9_Survaliancecplx formation of misfoled protein_Yos9p_Hrd1p_Hrd3p (KLMA_80123_ERADL_sec_Sbh1p_Sss1p_Ssh1p_Cdc48p_Ubx2p_Ufd1p_Npl4p_complex)
   8 Ubiquitin for Transfer [cytoplasm] + KLMA_80123_M9_misf_G5 [endoplasmic reticulum] -> 8 Ubiquitin [cytoplasm] + KLMA 80123 M9 misf G6 [cytoplasm]

13769. KLMA 80123 M9 ERAD sec Dsk2p Rad23p Png1p Uba1p complex (KLMA_80123_ERAD7A_sec_Dsk2p_Rad23p_Png1p_Uba1p_complex)
   KLMA 80123 M9 misf G6 [cytoplasm] -> 2 N-acetyl-alpha-D-glucosamine 1-phosphate [cytoplasm] + 7 D-mannose [endoplasmic reticulum] + KLMA 80123 misfolding [cytoplasm]

13770. KLMA 80123 M8 GNG G4 mature LDSV Arf1p Sec3p Sec5p Sec6p Sec8p Sec10p Sec15p Exo70p Exo84p Sec4p Chc1p Clc1p (KLMA_80123_LDSV_sec_Arf1p_Sec3p_Sec5p_Sec6p_Sec8p_Sec10p_Sec15p_Exo70p_Exo84p_Sec4p_Chc1p_Clc1p_complex)
   H2O [cytoplasm] + GTP [cytoplasm] + KLMA 80123 M8 GNG G4 mature[Golgi] [Golgi] -> H+ [cytoplasm] + phosphate [cytoplasm] + GDP [cytoplasm] + KLMA_80123_folding [cell envelope]

13771. r_0402_2_complex_formation
   KLMA_80123_folding [cell envelope] -> r 0402 2 complex [cytoplasm]

13772. Importing KLMA_80130 into m (KLMA_80130_importing_m)
   KLMA 80130 peptide [cytoplasm] -> KLMA 80130 peptide [mitochondrion]

13773. export KLMA_80130 subunit from m (KLMA_80130_subunit_export_m)
   KLMA 80130 subunit [mitochondrion] -> KLMA 80130 subunit [cytoplasm]

13774. Importing KLMA_80139 into m (KLMA_80139_importing_m)
   KLMA 80139 peptide [cytoplasm] -> KLMA 80139 peptide [mitochondrion]

13775. export KLMA_80139 subunit from m (KLMA_80139_subunit_export_m)
   KLMA 80139 subunit [mitochondrion] -> KLMA 80139 subunit [cytoplasm]

13776. KLMA_80151 Signal peptidase (KLMA_80151_co_translation_TC_sec_SPC_complex)
   H2O [cytoplasm] + KLMA 80151 translocate 3 [cytoplasm] -> KLMA_80151 [endoplasmic reticulum] + KLMA_80151_sp [endoplasmic reticulum]

13777. KLMA_80151_ERNG_NG_OSTC_complex ER N-glycosylation (KLMA_80151_ERNG_NG_sec_OSTC_complex)
   3 Glucose(3)Mannose(9)GlucoseNAc(2)-PP-dolichol [endoplasmic reticulum] + KLMA_80151 [endoplasmic reticulum] -> 3 dolichyl phosphate[endoplasmic reticulum] + KLMA_80151_G3M9 [endoplasmic reticulum]

13778. KLMA_80151_export sp to cytosol (KLMA_80151_export_sp_to_c)
   KLMA_80151_sp [endoplasmic reticulum] -> KLMA 80151 sp [cytoplasm]

13779. KLMA_80151_M9_Survaliancecplx formation of misfoled protein_Yos9p_Hrd1p_Hrd3p (KLMA_80151_ERADL_sec_Sbh1p_Sss1p_Ssh1p_Cdc48p_Ubx2p_Ufd1p_Npl4p_complex)
   8 Ubiquitin for Transfer [cytoplasm] + KLMA_80151_M9_misf_G5 [endoplasmic reticulum] -> 8 Ubiquitin [cytoplasm] + KLMA 80151 M9 misf G6 [cytoplasm]

13780. KLMA 80151 M9 ERAD sec Dsk2p Rad23p Png1p Uba1p complex (KLMA_80151_ERAD7A_sec_Dsk2p_Rad23p_Png1p_Uba1p_complex)
   KLMA 80151 M9 misf G6 [cytoplasm] -> 6 N-acetyl-alpha-D-glucosamine 1-phosphate [cytoplasm] + 21 D-mannose [endoplasmic reticulum] + KLMA 80151 misfolding [cytoplasm]

13781. KLMA 80151 M8 GNG G4 mature GLER COPI formation Arf1p Gea1p Gea2p Rer1p Erd2p Cop1p Sec26p Sec27p Sec21p Ret2p Sec28p Ret3p (KLMA_80151_GLER_COPI_formation_sec_Arf1p_Gea1p_Gea2p_Rer1p_Erd2p_Cop1p_Sec26p_Sec27p_Sec21p_Ret2p_Sec28p_Ret3p_complex)
   2 H2O [cytoplasm] + 2 GTP [cytoplasm] + KLMA 80151 M8 GNG G4 mature[Golgi] [Golgi] -> 2 H+ [cytoplasm] + 2 phosphate [cytoplasm] + 2 GDP [cytoplasm] + KLMA 80151 M8 GNG G4 mature COPI G1 [cytoplasm]

13782. KLMA 80151 M8 GNG G4 mature GLER COPI uncoating and fission Rer1p Ret2p Cop1p Sec27p Sec21p Bet1p (KLMA_80151_GLER_COPI_uncoating_and_fission_sec_Rer1p_Ret2p_Cop1p_Sec27p_Sec21p_Bet1p_complex)
   KLMA 80151 M8 GNG G4 mature COPI G1 [cytoplasm] -> KLMA_80151_mature [endoplasmic reticulum]

13783. KLMA_80151_M8_GNG_G4_mature_GLER3_final demand (KLMA_80151_GLER3_Final_demand)
   KLMA_80151_mature [endoplasmic reticulum] -> KLMA_80151_folding [endoplasmic reticulum membrane]

13784. r_0883_fwd_complex_formation
   KLMA_80151_folding [endoplasmic reticulum membrane] -> r 0883 fwd complex [cytoplasm]

13785. r_0883_rvs_complex_formation
   KLMA_80151_folding [endoplasmic reticulum membrane] -> r 0883 rvs complex [cytoplasm]

13786. r_0884_fwd_complex_formation
   KLMA_80151_folding [endoplasmic reticulum membrane] -> r 0884 fwd complex [cytoplasm]

13787. r_0884_rvs_complex_formation
   KLMA_80151_folding [endoplasmic reticulum membrane] -> r 0884 rvs complex [cytoplasm]

13788. Importing KLMA_80159 into m (KLMA_80159_importing_m)
   KLMA 80159 peptide [cytoplasm] -> KLMA 80159 peptide [mitochondrion]

13789. export KLMA_80159 subunit from m (KLMA_80159_subunit_export_m)
   KLMA 80159 subunit [mitochondrion] -> KLMA 80159 subunit [cytoplasm]

13790. KLMA_80174_Post_translation_PSTA_sec_BIP_NEFS_complex
   14 ATP [cytoplasm] + 14 H2O [cytoplasm] + KLMA 80174 translocate 3 [cytoplasm] -> 14 H+ [cytoplasm] + 14 ADP [cytoplasm] + 14 phosphate [cytoplasm] + KLMA_80174 [endoplasmic reticulum]

13791. KLMA_80174_Survaliancecplx formation of misfoled protein_Yos9p_Hrd1p_Hrd3p (KLMA_80174_ERADL_sec_Sbh1p_Sss1p_Ssh1p_Cdc48p_Ubx2p_Ufd1p_Npl4p_complex)
   8 Ubiquitin for Transfer [cytoplasm] + KLMA_80174_misf_G5 [endoplasmic reticulum] -> 8 Ubiquitin [cytoplasm] + KLMA 80174 misf G6 [cytoplasm]

13792. KLMA 80174 mature LDSV Arf1p Sec3p Sec5p Sec6p Sec8p Sec10p Sec15p Exo70p Exo84p Sec4p Chc1p Clc1p (KLMA_80174_LDSV_sec_Arf1p_Sec3p_Sec5p_Sec6p_Sec8p_Sec10p_Sec15p_Exo70p_Exo84p_Sec4p_Chc1p_Clc1p_complex)
   H2O [cytoplasm] + GTP [cytoplasm] + KLMA 80174 mature[Golgi] [Golgi] -> H+ [cytoplasm] + phosphate [cytoplasm] + GDP [cytoplasm] + KLMA_80174_folding [cell envelope]

13793. r_1415_1_fwd_complex_formation
   KLMA_80174_folding [cell envelope] -> r 1415 1 fwd complex [cytoplasm]

13794. r_1415_1_rvs_complex_formation
   KLMA_80174_folding [cell envelope] -> r 1415 1 rvs complex [cytoplasm]

13795. r_1425_2_fwd_complex_formation
   KLMA_80174_folding [cell envelope] -> r 1425 2 fwd complex [cytoplasm]

13796. r_1425_2_rvs_complex_formation
   KLMA_80174_folding [cell envelope] -> r 1425 2 rvs complex [cytoplasm]

13797. r_1435_1_fwd_complex_formation
   KLMA_80174_folding [cell envelope] -> r 1435 1 fwd complex [cytoplasm]

13798. r_1435_1_rvs_complex_formation
   KLMA_80174_folding [cell envelope] -> r 1435 1 rvs complex [cytoplasm]

13799. r_1436_1_fwd_complex_formation
   KLMA_80174_folding [cell envelope] -> r 1436 1 fwd complex [cytoplasm]

13800. r_1436_1_rvs_complex_formation
   KLMA_80174_folding [cell envelope] -> r 1436 1 rvs complex [cytoplasm]

13801. r_1441_1_fwd_complex_formation
   KLMA_80174_folding [cell envelope] -> r 1441 1 fwd complex [cytoplasm]

13802. r_1441_1_rvs_complex_formation
   KLMA_80174_folding [cell envelope] -> r 1441 1 rvs complex [cytoplasm]

13803. r_1451_1_fwd_complex_formation
   KLMA_80174_folding [cell envelope] -> r 1451 1 fwd complex [cytoplasm]

13804. r_1451_1_rvs_complex_formation
   KLMA_80174_folding [cell envelope] -> r 1451 1 rvs complex [cytoplasm]

13805. r_1452_2_fwd_complex_formation
   KLMA_80174_folding [cell envelope] -> r 1452 2 fwd complex [cytoplasm]

13806. r_1452_2_rvs_complex_formation
   KLMA_80174_folding [cell envelope] -> r 1452 2 rvs complex [cytoplasm]

13807. r_1453_1_fwd_complex_formation
   KLMA_80174_folding [cell envelope] -> r 1453 1 fwd complex [cytoplasm]

13808. r_1453_1_rvs_complex_formation
   KLMA_80174_folding [cell envelope] -> r 1453 1 rvs complex [cytoplasm]

13809. r_1454_1_fwd_complex_formation
   KLMA_80174_folding [cell envelope] -> r 1454 1 fwd complex [cytoplasm]

13810. r_1454_1_rvs_complex_formation
   KLMA_80174_folding [cell envelope] -> r 1454 1 rvs complex [cytoplasm]

13811. r_1455_2_fwd_complex_formation
   KLMA_80174_folding [cell envelope] -> r 1455 2 fwd complex [cytoplasm]

13812. r_1455_2_rvs_complex_formation
   KLMA_80174_folding [cell envelope] -> r 1455 2 rvs complex [cytoplasm]

13813. r_1456_1_fwd_complex_formation
   KLMA_80174_folding [cell envelope] -> r 1456 1 fwd complex [cytoplasm]

13814. r_1456_1_rvs_complex_formation
   KLMA_80174_folding [cell envelope] -> r 1456 1 rvs complex [cytoplasm]

13815. r_1457_2_fwd_complex_formation
   KLMA_80174_folding [cell envelope] -> r 1457 2 fwd complex [cytoplasm]

13816. r_1457_2_rvs_complex_formation
   KLMA_80174_folding [cell envelope] -> r 1457 2 rvs complex [cytoplasm]

13817. r_1458_1_fwd_complex_formation
   KLMA_80174_folding [cell envelope] -> r 1458 1 fwd complex [cytoplasm]

13818. r_1458_1_rvs_complex_formation
   KLMA_80174_folding [cell envelope] -> r 1458 1 rvs complex [cytoplasm]

13819. r_1459_1_fwd_complex_formation
   KLMA_80174_folding [cell envelope] -> r 1459 1 fwd complex [cytoplasm]

13820. r_1459_1_rvs_complex_formation
   KLMA_80174_folding [cell envelope] -> r 1459 1 rvs complex [cytoplasm]

13821. r_1460_2_fwd_complex_formation
   KLMA_80174_folding [cell envelope] -> r 1460 2 fwd complex [cytoplasm]

13822. r_1460_2_rvs_complex_formation
   KLMA_80174_folding [cell envelope] -> r 1460 2 rvs complex [cytoplasm]

13823. r_1461_1_fwd_complex_formation
   KLMA_80174_folding [cell envelope] -> r 1461 1 fwd complex [cytoplasm]

13824. r_1461_1_rvs_complex_formation
   KLMA_80174_folding [cell envelope] -> r 1461 1 rvs complex [cytoplasm]

13825. r_1464_2_fwd_complex_formation
   KLMA_80174_folding [cell envelope] -> r 1464 2 fwd complex [cytoplasm]

13826. r_1464_2_rvs_complex_formation
   KLMA_80174_folding [cell envelope] -> r 1464 2 rvs complex [cytoplasm]

13827. r_1465_1_fwd_complex_formation
   KLMA_80174_folding [cell envelope] -> r 1465 1 fwd complex [cytoplasm]

13828. r_1465_1_rvs_complex_formation
   KLMA_80174_folding [cell envelope] -> r 1465 1 rvs complex [cytoplasm]

13829. r_1467_2_fwd_complex_formation
   KLMA_80174_folding [cell envelope] -> r 1467 2 fwd complex [cytoplasm]

13830. r_1467_2_rvs_complex_formation
   KLMA_80174_folding [cell envelope] -> r 1467 2 rvs complex [cytoplasm]

13831. r_1468_1_fwd_complex_formation
   KLMA_80174_folding [cell envelope] -> r 1468 1 fwd complex [cytoplasm]

13832. r_1468_1_rvs_complex_formation
   KLMA_80174_folding [cell envelope] -> r 1468 1 rvs complex [cytoplasm]

13833. r_1469_1_fwd_complex_formation
   KLMA_80174_folding [cell envelope] -> r 1469 1 fwd complex [cytoplasm]

13834. r_1469_1_rvs_complex_formation
   KLMA_80174_folding [cell envelope] -> r 1469 1 rvs complex [cytoplasm]

13835. r_1471_1_fwd_complex_formation
   KLMA_80174_folding [cell envelope] -> r 1471 1 fwd complex [cytoplasm]

13836. r_1471_1_rvs_complex_formation
   KLMA_80174_folding [cell envelope] -> r 1471 1 rvs complex [cytoplasm]

13837. r_1472_1_fwd_complex_formation
   KLMA_80174_folding [cell envelope] -> r 1472 1 fwd complex [cytoplasm]

13838. r_1472_1_rvs_complex_formation
   KLMA_80174_folding [cell envelope] -> r 1472 1 rvs complex [cytoplasm]

13839. r_1473_1_fwd_complex_formation
   KLMA_80174_folding [cell envelope] -> r 1473 1 fwd complex [cytoplasm]

13840. r_1473_1_rvs_complex_formation
   KLMA_80174_folding [cell envelope] -> r 1473 1 rvs complex [cytoplasm]

13841. r_1474_1_fwd_complex_formation
   KLMA_80174_folding [cell envelope] -> r 1474 1 fwd complex [cytoplasm]

13842. r_1474_1_rvs_complex_formation
   KLMA_80174_folding [cell envelope] -> r 1474 1 rvs complex [cytoplasm]

13843. KLMA_80179_Post_translation_PSTA_sec_BIP_NEFS_complex
   13 ATP [cytoplasm] + 13 H2O [cytoplasm] + KLMA 80179 translocate 3 [cytoplasm] -> 13 H+ [cytoplasm] + 13 ADP [cytoplasm] + 13 phosphate [cytoplasm] + KLMA_80179 [endoplasmic reticulum]

13844. KLMA_80179_Survaliancecplx formation of misfoled protein_Yos9p_Hrd1p_Hrd3p (KLMA_80179_ERADL_sec_Sbh1p_Sss1p_Ssh1p_Cdc48p_Ubx2p_Ufd1p_Npl4p_complex)
   8 Ubiquitin for Transfer [cytoplasm] + KLMA_80179_misf_G5 [endoplasmic reticulum] -> 8 Ubiquitin [cytoplasm] + KLMA 80179 misf G6 [cytoplasm]

13845. KLMA 80179 mature LDSV Arf1p Sec3p Sec5p Sec6p Sec8p Sec10p Sec15p Exo70p Exo84p Sec4p Chc1p Clc1p (KLMA_80179_LDSV_sec_Arf1p_Sec3p_Sec5p_Sec6p_Sec8p_Sec10p_Sec15p_Exo70p_Exo84p_Sec4p_Chc1p_Clc1p_complex)
   H2O [cytoplasm] + GTP [cytoplasm] + KLMA 80179 mature[Golgi] [Golgi] -> H+ [cytoplasm] + phosphate [cytoplasm] + GDP [cytoplasm] + KLMA_80179_folding [cell envelope]

13846. r_1703_5_complex_formation
   KLMA_80179_folding [cell envelope] -> r 1703 5 complex [cytoplasm]

13847. KLMA_80185 Signal peptidase (KLMA_80185_co_translation_TC_sec_SPC_complex)
   H2O [cytoplasm] + KLMA 80185 translocate 3 [cytoplasm] -> KLMA_80185 [endoplasmic reticulum] + KLMA_80185_sp [endoplasmic reticulum]

13848. KLMA_80185_export sp to cytosol (KLMA_80185_export_sp_to_c)
   KLMA_80185_sp [endoplasmic reticulum] -> KLMA 80185 sp [cytoplasm]

13849. KLMA_80185_Survaliancecplx formation of misfoled protein_Yos9p_Hrd1p_Hrd3p (KLMA_80185_ERADL_sec_Sbh1p_Sss1p_Ssh1p_Cdc48p_Ubx2p_Ufd1p_Npl4p_complex)
   8 Ubiquitin for Transfer [cytoplasm] + KLMA_80185_misf_G5 [endoplasmic reticulum] -> 8 Ubiquitin [cytoplasm] + KLMA 80185 misf G6 [cytoplasm]

13850. KLMA 80185 mature HDSVI Arf1p Pep12p Swa2p Chc1p Clc1p Apl4p Apl2p Apm1p Aps1p (KLMA_80185_HDSVI_sec_Arf1p_Pep12p_Swa2p_Chc1p_Clc1p_Apl4p_Apl2p_Apm1p_Aps1p_complex)
   H2O [cytoplasm] + GTP [cytoplasm] + KLMA 80185 mature[Golgi] [Golgi] -> H+ [cytoplasm] + phosphate [cytoplasm] + GDP [cytoplasm] + KLMA_80185_mature [cell envelope]

13851. KLMA 80185 mature HDSVII Vps1p Chc1p Clc1p (KLMA_80185_HDSVII_sec_Vps1p_Chc1p_Clc1p_complex)
   H2O [cytoplasm] + GTP [cytoplasm] + KLMA_80185_mature [cell envelope] -> H+ [cytoplasm] + phosphate [cytoplasm] + GDP [cytoplasm] + KLMA 80185 folding [extracellular]

13852. r_0111_1_complex_formation
   KLMA 80185 folding [extracellular] -> r 0111 1 complex [cytoplasm]

13853. KLMA_80197 Signal peptidase (KLMA_80197_co_translation_TC_sec_SPC_complex)
   H2O [cytoplasm] + KLMA 80197 translocate 3 [cytoplasm] -> KLMA_80197 [endoplasmic reticulum] + KLMA_80197_sp [endoplasmic reticulum]

13854. KLMA_80197_ERNG_NG_OSTC_complex ER N-glycosylation (KLMA_80197_ERNG_NG_sec_OSTC_complex)
   9 Glucose(3)Mannose(9)GlucoseNAc(2)-PP-dolichol [endoplasmic reticulum] + KLMA_80197 [endoplasmic reticulum] -> 9 dolichyl phosphate[endoplasmic reticulum] + KLMA_80197_G3M9 [endoplasmic reticulum]

13855. KLMA_80197_export sp to cytosol (KLMA_80197_export_sp_to_c)
   KLMA_80197_sp [endoplasmic reticulum] -> KLMA 80197 sp [cytoplasm]

13856. KLMA_80197_M9_Survaliancecplx formation of misfoled protein_Yos9p_Hrd1p_Hrd3p (KLMA_80197_ERADL_sec_Sbh1p_Sss1p_Ssh1p_Cdc48p_Ubx2p_Ufd1p_Npl4p_complex)
   8 Ubiquitin for Transfer [cytoplasm] + KLMA_80197_M9_misf_G5 [endoplasmic reticulum] -> 8 Ubiquitin [cytoplasm] + KLMA 80197 M9 misf G6 [cytoplasm]

13857. KLMA 80197 M9 ERAD sec Dsk2p Rad23p Png1p Uba1p complex (KLMA_80197_ERAD7A_sec_Dsk2p_Rad23p_Png1p_Uba1p_complex)
   KLMA 80197 M9 misf G6 [cytoplasm] -> 18 N-acetyl-alpha-D-glucosamine 1-phosphate [cytoplasm] + 63 D-mannose [endoplasmic reticulum] + KLMA 80197 misfolding [cytoplasm]

13858. KLMA 80197 M8 GNG G4 mature LDSV Arf1p Sec3p Sec5p Sec6p Sec8p Sec10p Sec15p Exo70p Exo84p Sec4p Chc1p Clc1p (KLMA_80197_LDSV_sec_Arf1p_Sec3p_Sec5p_Sec6p_Sec8p_Sec10p_Sec15p_Exo70p_Exo84p_Sec4p_Chc1p_Clc1p_complex)
   H2O [cytoplasm] + GTP [cytoplasm] + KLMA 80197 M8 GNG G4 mature[Golgi] [Golgi] -> H+ [cytoplasm] + phosphate [cytoplasm] + GDP [cytoplasm] + KLMA_80197_folding [cell envelope]